One subsystem of bin5.mdl (vicru93/Community-scale-metabolic-modelling-in-AD), a genome-scale metabolic model of an organism or community that the file does not name: 7 reactions and 10 genes.
The model file names no subsystems; reactions are grouped by the subsystem or pathway that their identifiers have in BiGG, VMH, KEGG or MetaCyc, so a group may be only a fragment of its pathway.

reaction | equation | compartment | EC | gene rule | PMID
ATP:4-amino-5-hydroxymethyl-2-methylpyrimidine 5-phosphotransferase | ATP + Toxopyrimidine -> ADP + H+ + 4-Amino-5-phosphomethyl-2-methylpyrimidine | cytosol | 2.7.1.49 | f_Oscillospiraceae_g_s_.CDS.54_mRNA and f_Oscillospiraceae_g_s_.CDS.54 | -
ATP:4-amino-2-methyl-5-phosphomethylpyrimidine phosphotransferase | ATP + H+ + 4-Amino-5-phosphomethyl-2-methylpyrimidine -> ADP + 4-Amino-2-methyl-5-diphosphomethylpyrimidine | cytosol | 2.7.4.7 | f_Oscillospiraceae_g_s_.CDS.54_mRNA and f_Oscillospiraceae_g_s_.CDS.54 | -
2-methyl-4-amino-5-hydroxymethylpyrimidine-diphosphate:4-methyl-5-(2-phosphoethyl)-thiazole 2-methyl-4-aminopyridine-5-methenyltransferase | 4-Methyl-5--2-phosphoethyl-thiazole + 4-Amino-2-methyl-5-diphosphomethylpyrimidine -> PPi + Thiamine phosphate | cytosol | 2.5.1.3 | f_Oscillospiraceae_g_s_.CDS.53 and f_Oscillospiraceae_g_s_.CDS.53_mRNA | -
thiamine-phosphate diphosphorylase | 2 H+ + 4-Amino-2-methyl-5-diphosphomethylpyrimidine + 2-(2-Carboxy-4-methylthiazol-5-yl)ethyl phosphate -> CO2 + PPi + Thiamine phosphate | cytosol | 2.5.1.3 | f_Oscillospiraceae_g_s_.CDS.53 and f_Oscillospiraceae_g_s_.CDS.53_mRNA | -
ATP:thiamine diphosphotransferase | ATP + Thiamin -> AMP + TPP + H+ | cytosol | 2.7.6.2 | f_Oscillospiraceae_g_s_.CDS.1418 and f_Oscillospiraceae_g_s_.CDS.1418_mRNA | -
1-Deoxy-D-xylulose-5-phosphate pyruvate-lyase (carboxylating) | Pyruvate + H+ + Glyceraldehyde3-phosphate -> CO2 + 1-deoxy-D-xylulose5-phosphate | cytosol | 2.2.1.7 | f_Oscillospiraceae_g_s_.CDS.884_mRNA and f_Oscillospiraceae_g_s_.CDS.884 | -
ATP:4-methyl-5-(2-hydroxyethyl)-thiazole 2-phosphotransferase | ATP + 4-Methyl-5--2-hydroxyethyl-thiazole -> ADP + H+ + 4-Methyl-5--2-phosphoethyl-thiazole | cytosol | 2.7.1.50 | f_Oscillospiraceae_g_s_.CDS.51_mRNA and f_Oscillospiraceae_g_s_.CDS.51 | -

Genes: f_Oscillospiraceae_g_s_.CDS.53, f_Oscillospiraceae_g_s_.CDS.53_mRNA, f_Oscillospiraceae_g_s_.CDS.54_mRNA, f_Oscillospiraceae_g_s_.CDS.54, f_Oscillospiraceae_g_s_.CDS.1418, f_Oscillospiraceae_g_s_.CDS.1418_mRNA, f_Oscillospiraceae_g_s_.CDS.884_mRNA, f_Oscillospiraceae_g_s_.CDS.884, f_Oscillospiraceae_g_s_.CDS.51_mRNA, f_Oscillospiraceae_g_s_.CDS.51

Subsystem: Thiamine metabolism